Glyoxylate and dicarboxylate metabolism in Cutibacterium acnes HL110PA3
Subsystem of AGORA2 Cutibacterium acnes HL110PA3, a genome-scale metabolic model of Cutibacterium acnes HL110PA3, version 2.01. It holds 5 reactions and 3 genes.

1. 2-Hydroxy-3-oxoadipate glyoxylate-lyase (carboxylating) (2H3OGL)
   2-Hydroxy-3-oxoadipate + CO2 ⇌ 2-Oxoglutarate + glyoxylate + H+  (cytosol)
   Genes: HMPREF9577_RS01840

2. Glyoxylate Oxidase (GLXO1)
   glyoxylate + H2O + NAD+ → 2 H+ + NADH + oxalate(2-)  (cytosol)
   Genes: WP_002514744.1

3. Ketohexokinase (D-Xylulose) (KHK2), EC 2.7.1.5
   ATP + D-xylulose → ADP + H+ + D-Xylulose 1-phosphate  (cytosol)

4. D-Fructose 1-Phosphate D-Glyceraldehyde-3-Phosphate-Lyase (FBA4), EC 4.1.2.19
   D-Xylulose 1-phosphate ⇌ Dihydroxyacetone phosphate + glycolaldehyde  (cytosol)

5. Phosphoglycolate Phosphatase (PGLYCP), EC 3.1.3.18
   2-phosphonatoglycolate(3-) + H2O → glycolate + phosphate  (cytosol)
   Genes: HMPREF9577_RS09450